formaldehyde oxidation II (glutathione-dependent) in Pseudomonas putida KT2440
Subsystem of Generated from BioCyc Pathway/Genome Database (SystemsBioinformatics/pub-data), a genome-scale metabolic model of Pseudomonas putida KT2440. It holds 4 reactions and 2 genes.

1. RXN-2962-S-HYDROXYMETHYLGLUTATHIONE/NAD//CPD-548/NADH/PROTON.52., EC 1.1.1.284
   S-(hydroxymethyl)glutathione + NAD+ => S-formylglutathione + NADH + H+  (CCO-CYTOSOL)
   Genes: PP_1616
   Note: BIOCYC: RXN-2962

2. S-Formylglutathione hydrolase (S-FORMYLGLUTATHIONE-HYDROLASE-RXN), EC 3.1.2.12
   S-formylglutathione + H2O => glutathione + formate + H+  (CCO-CYTOSOL)
   Genes: PP_1617
   Note: BIOCYC: S-FORMYLGLUTATHIONE-HYDROLASE-RXN

3. S-(hydroxymethyl)glutathione synthase (RXN-2961), EC 4.4.1.22
   S-(hydroxymethyl)glutathione <=> formaldehyde + glutathione  (CCO-CYTOSOL)
   Note: BIOCYC: RXN-2961

4. RXN-2962-S-HYDROXYMETHYLGLUTATHIONE/NADP//CPD-548/NADPH/PROTON.54., EC 1.1.1.284
   S-(hydroxymethyl)glutathione + NADP+ => S-formylglutathione + NADPH + H+  (CCO-CYTOSOL)
   Genes: PP_1616
   Note: BIOCYC: RXN-2962

Genes: PP_1617, PP_1616